Pyrimidine metabolism - Wolbachia endosymbiont of Drosophila melanogaster
KEGG pathway wol00240
Organism: Wolbachia endosymbiont of Drosophila melanogaster (Prokaryotes > Bacteria > Alphaproteobacteria > Wolbachia)
Projected from a reference pathway through KEGG orthologs, so not all of it need apply to this organism.
Class: Metabolism > Nucleotide metabolism

## Pyrimidine deoxyribonucleotide biosynthesis, UDP => dTTP (module M00938, complete in this genome)
(1) UDP => dUDP. dUDP + Thioredoxin disulfide + H2O <=> Thioredoxin + UDP (R02018, EC 1.17.4.1). Catalysed by ribonucleoside-diphosphate reductase alpha chain: nrdA (WD_0197); ribonucleoside-diphosphate reductase beta chain: nrdB (WD_0212).
(2) dUDP <=> dUTP. ATP + dUDP <=> ADP + dUTP (R02331, EC 2.7.4.6). Catalysed by nucleoside-diphosphate kinase: ndk (WD_1183).
(3) dUTP => dUMP. dUTP + H2O <=> dUMP + Diphosphate (R02100, EC 3.6.1.23). Catalysed by dUTP diphosphatase: dut (WD_0243).
(4) dUMP => dTMP. 5,10-Methylenetetrahydrofolate + dUMP + NADPH + H+ <=> Tetrahydrofolate + dTMP + NADP+ (R06613, EC 2.1.1.148). Catalysed by thymidylate synthase (FAD): WD_1198.
(5) dTMP => dTDP. ATP + dTMP <=> ADP + dTDP (R02094, EC 2.7.4.9). Catalysed by dTMP kinase: tmk (WD_1251).
(6) dTDP <=> dTTP. ATP + dTDP <=> ADP + dTTP (R02093, EC 2.7.4.6). Catalysed by nucleoside-diphosphate kinase: ndk.

## Pyrimidine ribonucleotide biosynthesis, UMP => UDP/UTP,CDP/CTP (module M00052, complete in this genome)
(1) UMP <=> UDP. ATP + UMP <=> ADP + UDP (R00158, EC 2.7.4.22). Catalysed by uridylate kinase: pyrH (WD_0530).
(2) UDP <=> UTP. ATP + UDP <=> ADP + UTP (R00156, EC 2.7.4.6). Catalysed by nucleoside-diphosphate kinase: ndk.
(3) UTP => CTP. ATP + UTP + Ammonia <=> ADP + Orthophosphate + CTP (R00571, EC 6.3.4.2). Catalysed by CTP synthase: pyrG (WD_0468). Alternatively: ATP + UTP + L-Glutamine + H2O <=> ADP + Orthophosphate + CTP + L-Glutamate (R00573, EC 6.3.4.2). Catalysed by CTP synthase: pyrG.
(4) CTP <=> CDP. ATP + CDP <=> ADP + CTP (R00570, EC 2.7.4.6). Catalysed by nucleoside-diphosphate kinase: ndk.

## Deoxyribonucleotide biosynthesis, ADP/GDP/CDP/UDP => dATP/dGTP/dCTP/dUTP (module M00053, complete in this genome)
(1) ADP => dADP. dADP + Thioredoxin disulfide + H2O <=> Thioredoxin + ADP (R02017, EC 1.17.4.1). Catalysed by ribonucleoside-diphosphate reductase alpha chain: nrdA; ribonucleoside-diphosphate reductase beta chain: nrdB.
(2) dADP => dATP. ATP + dADP <=> ADP + dATP (R01137, EC 2.7.4.6). Catalysed by nucleoside-diphosphate kinase: ndk.
(3) New starting compound: GDP => dGDP. dGDP + Thioredoxin disulfide + H2O <=> GDP + Thioredoxin (R02019, EC 1.17.4.1). Catalysed by ribonucleoside-diphosphate reductase alpha chain: nrdA; ribonucleoside-diphosphate reductase beta chain: nrdB.
(4) dGDP => dGTP. ATP + dGDP <=> ADP + dGTP (R01857, EC 2.7.4.6). Catalysed by nucleoside-diphosphate kinase: ndk.
(5) New starting compound: CDP => dCDP. dCDP + Thioredoxin disulfide + H2O <=> Thioredoxin + CDP (R02024, EC 1.17.4.1). Catalysed by ribonucleoside-diphosphate reductase alpha chain: nrdA; ribonucleoside-diphosphate reductase beta chain: nrdB.
(6) dCDP <=> dCTP. ATP + dCDP <=> ADP + dCTP (R02326, EC 2.7.4.6). Catalysed by nucleoside-diphosphate kinase: ndk.
(7) New starting compound: UDP => dUDP. Reaction R02018 (nrdA, nrdB), as in step 1 of module M00938.
(8) dUDP <=> dUTP. Reaction R02331 (ndk), as in step 2 of module M00938.

## De novo pyrimidine biosynthesis, glutamine (+ PRPP) => UMP (module M00051, partly present)
(1) L-Glutamine => Carbamoyl phosphate. 2 ATP + L-Glutamine + HCO3- + H2O <=> 2 ADP + Orthophosphate + L-Glutamate + Carbamoyl phosphate (R00575, EC 6.3.5.5). Catalysed by carbamoyl-phosphate synthase large subunit: carB (WD_1295); carbamoyl-phosphate synthase small subunit: carA (WD_0684).
(2) Carbamoyl phosphate => N-Carbamoyl-L-aspartate. Carbamoyl phosphate + L-Aspartate <=> Orthophosphate + N-Carbamoyl-L-aspartate (R01397, EC 2.1.3.2). Catalysed by aspartate carbamoyltransferase catalytic subunit: pyrB (WD_0895).
(3) N-Carbamoyl-L-aspartate <=> (S)-Dihydroorotate. (S)-Dihydroorotate + H2O <=> N-Carbamoyl-L-aspartate (R01993, EC 3.5.2.3). Catalysed by dihydroorotase: pyrC (WD_0230).
(4) (S)-Dihydroorotate <=> Orotate. (S)-Dihydroorotate + Quinone <=> Orotate + Hydroquinone (R01868, EC 1.3.5.2). Catalysed by dihydroorotate dehydrogenase: pyrD (WD_1239).
(5) Orotate + 5-Phospho-alpha-D-ribose 1-diphosphate <=> Orotidine 5'-phosphate. Orotidine 5'-phosphate + Diphosphate <=> Orotate + 5-Phospho-alpha-D-ribose 1-diphosphate (R01870, EC 2.4.2.10). Catalysed by orotate phosphoribosyltransferase: pyrE (WD_0228).
(6) Orotidine 5'-phosphate => UMP. Orotidine 5'-phosphate <=> UMP + CO2 (R00965, EC 4.1.1.23). Catalysed by orotidine-5'-phosphate decarboxylase: pyrF (WD_0461).

## Further reactions
UMP => Uridine. UMP + H2O <=> Uridine + Orthophosphate (R00963, EC 3.1.3.5). Catalysed by 5'/3'-nucleotidase: surE (WD_1077).
dUMP => dUDP. ATP + dUMP <=> ADP + dUDP (R02098, EC 2.7.4.9). Catalysed by dTMP kinase: tmk.
dUMP => Deoxyuridine. dUMP + H2O <=> Deoxyuridine + Orthophosphate (R02102, EC 3.1.3.5). Catalysed by 5'/3'-nucleotidase: surE.
dTMP => Thymidine. dTMP + H2O <=> Thymidine + Orthophosphate (R01569, EC 3.1.3.5). Catalysed by 5'/3'-nucleotidase: surE.
dTTP => dTMP. dTTP + H2O <=> dTMP + Diphosphate (R11323, EC 3.6.1.-). Catalysed by nucleoside triphosphate pyrophosphatase: maf (WD_0333).
UTP => UMP. UTP + H2O <=> UMP + Diphosphate (R00662, EC 3.6.1.-). Catalysed by nucleoside triphosphate pyrophosphatase: maf.
CTP => CMP. CTP + H2O <=> CMP + Diphosphate (R00515, EC 3.6.1.-). Catalysed by nucleoside triphosphate pyrophosphatase: maf.
CMP => Cytidine. CMP + H2O <=> Cytidine + Orthophosphate (R00511, EC 3.1.3.5). Catalysed by 5'/3'-nucleotidase: surE.
dCMP => Deoxycytidine. dCMP + H2O <=> Deoxycytidine + Orthophosphate (R01664, EC 3.1.3.5). Catalysed by 5'/3'-nucleotidase: surE.
2'-Deoxy-5-hydroxymethylcytidine-5'-diphosphate => 2'-Deoxy-5-hydroxymethylcytidine-5'-triphosphate. 2'-Deoxy-5-hydroxymethylcytidine-5'-diphosphate + ATP <=> 2'-Deoxy-5-hydroxymethylcytidine-5'-triphosphate + ADP (R00139, EC 2.7.4.6). Catalysed by nucleoside-diphosphate kinase: ndk.
dCTP => dUTP. dCTP + H2O <=> dUTP + Ammonia (R02325, EC 3.5.4.13). Catalysed by dCTP deaminase: WD_0379.
3'-UMP => Uridine. 3'-UMP + H2O <=> Uridine + Orthophosphate (R01877, EC 3.1.3.6). Catalysed by 5'/3'-nucleotidase: surE.
3'-CMP => Cytidine. 3'-CMP + H2O <=> Cytidine + Orthophosphate (R02370, EC 3.1.3.6). Catalysed by 5'/3'-nucleotidase: surE.

## Compounds on the reference map, across all species
UDP; DNA; RNA; CMP; CTP; L-Glutamine; UTP; Urea; beta-Alanine; UMP; Uracil; CDP; 5-Phospho-alpha-D-ribose 1-diphosphate; Carbamoyl phosphate; Thymine; Thymidine; 3-Oxopropanoate; dCMP; Orotate; Uridine; (S)-Dihydroorotate; dTDP; dTMP; dUMP; Cytosine; Malonate; 5,6-Dihydrouracil; N-Carbamoyl-L-aspartate; dCTP; dTTP; dUTP; Cytidine; Deoxyuridine; 2-Deoxy-D-ribose 1-phosphate; dCDP; Barbiturate; Deoxycytidine; 3',5'-Cyclic CMP; 3-Hydroxypropanoate; Orotidine 5'-phosphate; Pseudouridine 5'-phosphate; (R)-3-Amino-2-methylpropanoate; dUDP; 3'-UMP; Carbamate; Pseudouridine; Methylmalonate; 2',3'-Cyclic CMP; 2',3'-Cyclic UMP; 5-Methylcytosine; 3-Ureidopropionate; 5-Hydroxymethyldeoxycytidylate; 5-Methylbarbiturate; 3'-CMP; P1,P4-Bis(5'-uridyl) tetraphosphate; 2'-Deoxy-5-hydroxymethylcytidine-5'-diphosphate; 2'-Deoxy-5-hydroxymethylcytidine-5'-triphosphate; 3-Oxo-3-ureidopropanoate; (Z)-3-Ureidoacrylate peracid; (Z)-3-Peroxyaminoacrylate; Aminoacrylate; Ureidoacrylate; 3-Oxo-3-ureidoisobutyrate; (R)-5,6-Dihydrothymine; (R)-3-Ureidoisobutyrate; 3',5'-Cyclic UMP

## Modules complete in this genome
Pyrimidine ribonucleotide biosynthesis, UMP => UDP/UTP,CDP/CTP (M00052)
Deoxyribonucleotide biosynthesis, ADP/GDP/CDP/UDP => dATP/dGTP/dCTP/dUTP (M00053)
Pyrimidine deoxyribonucleotide biosynthesis, UDP => dTTP (M00938)

## Related pathways
Pentose phosphate pathway; Arginine biosynthesis; Alanine, aspartate and glutamate metabolism; Valine, leucine and isoleucine degradation
